One subsystem of 156976.3 (emmamglass/ProbioticsAndWomensHealth), a genome-scale metabolic model of Corynebacterium riegelii: 5 reactions and 8 genes.
The model file names no subsystems; reactions are grouped by the subsystem or pathway that their identifiers have in BiGG, VMH, KEGG or MetaCyc, so a group may be only a fragment of its pathway.
Identifiers like xyl:ET495_09035 are KEGG genes, often of other species, which seem to stand in for this genome's matching genes.

1. Dttp:Alpha-D-Glucose-1-Phosphate Thymidylyltransferase, EC 2.7.7.24
   Glucose-1-phosphate + TTP <=> dTDPglucose + PPi  (cytosol)
   Genes: xyl:ET495_09035 or cgv:CGLAU_01010

2. Dtdp-Glucose 4,6-Dehydratase, EC 4.2.1.46
   dTDPglucose => dTDP-4-oxo-6-deoxy-D-glucose + H2O  (cytosol)
   Genes: cii:CIMIT_01165

3. Hexokinase, EC 2.7.1.1, 2.7.1.2
   ATP + D-Glucose <=> ADP + H+ + D-glucose-6-phosphate  (cytosol)
   Genes: cgv:CGLAU_08490 or ntr:B0W44_08980

4. Myo-Inositol-1(Or 4)-Monophosphatase, EC 3.1.3.25
   Inositol 3-phosphate + H2O => Phosphate + L-Inositol  (cytosol)
   Genes: cgv:CGLAU_08160 or cgv:CGLAU_07200

5. Dtdp-4-Dehydrorhamnose Reductase, EC 1.1.1.133
   dTDP-4-oxo-L-rhamnose + NADPH + H+ <=> dTDP-rhamnose + NADP  (cytosol)
   Genes: dva:DAD186_02440

Subsystem: Streptomycin biosynthesis